Histidine metabolism in Leuconostoc lactis KACC 91922
Subsystem of AGORA2 Leuconostoc lactis KACC 91922, a genome-scale metabolic model of Leuconostoc lactis KACC 91922, version 2.01. It holds 5 reactions and 5 genes.
Reactions are grouped by the subsystem they have in other AGORA2 strains.

1. formimidoylglutamase (FGLU), EC 3.5.3.8
   N-Formimidoyl-L-glutamate + H2O + H+ => Formamide + L-glutamate  (cytoplasm)
   Genes: g.241841.CDS.118
   MetaNetX MNXR33152

2. Histidinol-phosphate aminotransferase (EC 2.6.1.9) (HSTPTr)
   2-Oxoglutarate + L-Histidinol phosphate <=> L-glutamate + 3-(Imidazol-4-yl)-2-oxopropyl phosphate  (cytoplasm)
   Genes: g.241841.CDS.1629 and g.241841.CDS.1629
   MetaNetX MNXR31722

3. histidinol-phosphatase (HISTP), EC 3.1.3.15
   H2O + L-Histidinol phosphate => L-Histidinol + phosphate  (cytoplasm)
   Genes: g.241841.CDS.1005
   MetaNetX MNXR2969

4. Imidazole-glycerol-3-phosphate synthase (IG3PS), EC 2.4.2.-
   L-glutamine + 5-[(5-phospho-1-deoxyribulos-1-ylamino)methylideneamino]-1-(5-phosphoribosyl)imidazole-4-carboxamide => 5-Amino-1-(5-Phospho-D-ribosyl)imidazole-4-carboxamide + D-erythro-1-(Imidazol-4-yl)glycerol 3-phosphate + L-glutamate + H+  (cytoplasm)
   Genes: g.241841.CDS.609
   MetaNetX MNXR31741

5. iad[c] amidohydrolase (INHINDH), EC 3.5.1.4
   H2O + Indole-3-acetamide => indole-3-acetate + Ammonium  (cytoplasm)
   Genes: g.241841.CDS.1306
   MetaNetX MNXR81679

Genes: g.241841.CDS.118, g.241841.CDS.1005, g.241841.CDS.1629, g.241841.CDS.609, g.241841.CDS.1306